Arginine and proline metabolism in Streptococcus uberis (strain ATCC BAA-854 / 0140J)
Subsystem of Path2Models BMID000000141797, a genome-scale metabolic model of Streptococcus uberis (strain ATCC BAA-854 / 0140J). It holds 30 reactions and 41 genes.
The model assigns no subsystems; reactions are grouped by the KEGG pathway of their KEGG reaction, so a group may be only a fragment of its pathway. Arrows are two-way because the pipeline did not curate directions.

reaction | equation | compartment | EC | gene rule | PMID
MNXR32767_i: L-Glutamate:ammonia ligase (ADP-forming) | H(+) + L-glutamine zwitterion + ADP + phosphate <-> NH4(+) + ATP + L-glutamate | intracellular | 6.3.1.2 | SUB1626 or MetaCyc_GJ7D_1665_MONOMER | -
MNXR33333_i: L-Glutamate:NADP+ oxidoreductase (deaminating) | H2O + NADP(+) + L-glutamate <-> H(+) + NH4(+) + 2-oxoglutarate + NADPH | intracellular | 1.4.1.13, 1.4.1.2, 1.4.1.3, 1.4.1.4 | SUB0762 or MetaCyc_GJ7D_805_MONOMER | -
MNXR32818_i: L-glutamate:NAD+ oxidoreductase (deaminating) | H2O + NAD(+) + L-glutamate <-> H(+) + NADH(2-) + NH4(+) + 2-oxoglutarate | intracellular | 1.4.1.2, 1.4.1.3, 1.4.1.4 | SUB0762 | -
MNXR4062_i: L-Proline:NAD+ 5-oxidoreductase | H(+) + H(+) + NADH(2-) + (S)-1-pyrroline-5-carboxylate <-> L-proline + NAD(+) | intracellular | 1.5.1.2, 1.5.99.8 | SUB0130 | -
MNXR3011_i: trans-4-Hydroxy-L-proline:NAD+ 5-oxidoreductase | H(+) + H(+) + NADH(2-) + 1-pyrroline-3-hydroxy-5-carboxylate <-> NAD(+) + trans-4-hydroxy-L-proline zwitterion | intracellular | 1.5.1.12, 1.5.1.2 | SUB0130 | -
MNXR3012_i: trans-4-Hydroxy-L-proline:NADP+ 5-oxidoreductase | H(+) + H(+) + NADPH + 1-pyrroline-3-hydroxy-5-carboxylate <-> NADP(+) + trans-4-hydroxy-L-proline zwitterion | intracellular | 1.5.1.12, 1.5.1.2 | SUB0130 | -
MNXR59472_i: trans-4-Hydroxy-L-proline:(acceptor) oxidoreductase | H(+) + FADH2 + 1-pyrroline-3-hydroxy-5-carboxylate <-> trans-4-hydroxy-L-proline zwitterion + FAD | intracellular | 1.5.-.-, 1.5.1.12, 1.5.99.8 | SUB0130 | -
MNXR55820_i: L-Proline:NADP+ 5-oxidoreductase | 2 H(+) + (S)-1-pyrroline-5-carboxylate + NADPH <-> L-proline + NADP(+) | intracellular | 1.5.1.2 | SUB0130 or MetaCyc_GJ7D_164_MONOMER | -
MNXR2454_i: L-glutamate-5-semialdehyde:NADP+ 5-oxidoreductase (phosphorylating) | H(+) + L-gamma-glutamyl phosphate(2-) + NADPH <-> L-glutamic 5-semialdehyde zwitterion + NADP(+) + phosphate | intracellular | 1.2.1.41 | SUB1422 or MetaCyc_GJ7D_1467_MONOMER | -
MNXR2453_i: R03314 | H(+) + H2O + (S)-1-pyrroline-5-carboxylate <-> L-glutamic 5-semialdehyde zwitterion | intracellular | - | - | -
MNXR7577_i: L-Arginine,NADPH:oxygen oxidoreductase (nitric-oxide-forming) | 4 H2O + 2 L-citrulline zwitterion + 2 nitric oxide + 3 NADP(+) <-> H(+) + 4 dioxygen + 3 NADPH + 2 L-argininium(1+) | intracellular | 1.14.13.165, 1.14.13.39 | SUB1328 | -
MNXR782_i: 2-(Nomega-L-arginino)succinate arginine-lyase (fumarate-forming) | L-argininium(1+) + fumarate(2-) <-> (N(omega)-L-arginino)succinate(1-) | intracellular | 4.3.2.1 | SUB1668 or MetaCyc_GJ7D_1706_MONOMER | -
MNXR783_i: L-Citrulline:L-aspartate ligase (AMP-forming) | H(+) + diphosphate(3-) + AMP + (N(omega)-L-arginino)succinate(1-) <-> L-citrulline zwitterion + ATP + L-aspartate(1-) | intracellular | 6.3.4.5 | SUB1669 or MetaCyc_GJ7D_1707_MONOMER | -
MNXR3940_i: Carbamoyl-phosphate:L-ornithine carbamoyltransferase | H(+) + L-citrulline zwitterion + phosphate <-> L-ornithinium(1+) + carbamoyl phosphate(2-) | intracellular | 2.1.3.3 | SUB1327 or MetaCyc_GJ7D_1361_MONOMER | -
MNXR1064_i: ATP:carbamate phosphotransferase | 2 H(+) + carbamoyl phosphate(2-) + ADP <-> CO(2) + NH4(+) + ATP | intracellular | 2.7.2.2 | SUB1324 or MetaCyc_GJ7D_1358_MONOMER | -
MNXR6619_i: N-Carbamoylputrescine amidohydrolase | 2 H(+) + N-carbamoylputrescinium(1+) + H2O <-> putrescine + CO(2) + NH4(+) | intracellular | 3.5.1.53 | SUB1316 or MetaCyc_GJ7D_1351_MONOMER | -
MNXR61034_i: carboxyspermidine carboxy-lyase (spermidine-forming) | H(+) + carboxyspermidine <-> spermidine(3+) + CO(2) | intracellular | 4.1.1.-, 4.1.1.96 | SUB1318 | -
MNXR61035_i: carboxynorspermidine carboxy-lyase (norspermidine-forming) | H(+) + carboxynorspermidine <-> CO(2) + bis(3-azaniumylpropyl)azanium | intracellular | 4.1.1.-, 4.1.1.96 | SUB1318 or MetaCyc_GJ7D_1353_MONOMER | -
MNXR6370_i: Carbon-dioxide:ammonia ligase (ADP-forming,carbamate-phosphorylating) | 3 H(+) + carbamoyl phosphate(2-) + 2 ADP + phosphate <-> CO(2) + NH4(+) + H2O + 2 ATP | intracellular | 6.3.4.16 | SUB1324 | -
MNXR778_i: L-arginine carboxy-lyase (agmatine-forming) | H(+) + L-argininium(1+) <-> CO(2) + agmatinium(2+) | intracellular | 4.1.1.19 | MetaCyc_GJ7D_1356_MONOMER | -
MNXR6639_i: Agmatine iminohydrolase | H2O + agmatinium(2+) <-> N-carbamoylputrescinium(1+) + NH4(+) | intracellular | 3.5.3.12 | SUB1317 or MetaCyc_GJ7D_1352_MONOMER | -
MNXR55041_i: 4-Guanidinobutanamide amidohydrolase | H2O + 4-guanidiniumylbutanamide(1+) <-> 4-guanidinobutanoic acid zwitterion + NH4(+) | intracellular | 3.5.1.4 | SUB1020 or SUB1353 or MetaCyc_GJ7D_40_MONOMER or MetaCyc_GJ7D_68_MONOMER or MetaCyc_GJ7D_1061_MONOMER or MetaCyc_GJ7D_1386_MONOMER | -
MNXR777_i: L-Arginine iminohydrolase | H2O + L-argininium(1+) <-> NH4(+) + L-citrulline zwitterion | intracellular | 3.5.3.15, 3.5.3.6 | SUB1328 or MetaCyc_GJ7D_1362_MONOMER | -
MNXR32746_i: L-Glutamine amidohydrolase | H2O + L-glutamine zwitterion <-> NH4(+) + L-glutamate | intracellular | 1.4.1.13, 1.4.7.1, 3.5.1.2, 3.5.1.38, 4.3.3.6, 6.3.5.4, 6.3.5.5 | SUB1626 or MetaCyc_GJ7D_777_MONOMER or MetaCyc_GJ7D_778_MONOMER | -
MNXR32778_i: ATP:L-glutamate 5-phosphotransferase | ATP + L-glutamate <-> L-gamma-glutamyl phosphate(2-) + ADP | intracellular | 2.7.2.11 | SUB1423 or MetaCyc_GJ7D_1468_MONOMER | -
MNXR484_i: S-adenosyl-L-methionine carboxy-lyase [(5-deoxy-5-adenosyl)(3-aminopropyl)methylsulfonium-forming] | H(+) + S-adenosyl-L-methionine <-> CO(2) + S-adenosylmethioninaminium | intracellular | 4.1.1.50 | - | -
MNXR4892_i: S-adenosylmethioninamine:putrescine 3-aminopropyltransferase | H(+) + spermidine(3+) + 5'-S-methyl-5'-thioadenosine <-> putrescine + S-adenosylmethioninaminium | intracellular | 2.5.1.16 | SUB1320 or MetaCyc_GJ7D_1355_MONOMER | -
MNXR4895_i: S-adenosylmethioninamine:spermidine 3-aminopropyltransferase | H(+) + 5'-S-methyl-5'-thioadenosine + spermine(4+) <-> spermidine(3+) + S-adenosylmethioninaminium | intracellular | 2.5.1.16, 2.5.1.22 | SUB1320 or MetaCyc_GJ7D_1355_MONOMER | -
MNXR56693_i: L-proline:(acceptor) oxidoreductase | H(+) + AH2 + (S)-1-pyrroline-5-carboxylate <-> L-proline + an oxidized electron acceptor | intracellular | 1.5.99.8 | SUB0130 | -
MNXR56317_i: D-4-Hydroxy-2-oxoglutarate glyoxylate-lyase | pyruvate + glyoxylate <-> D-4-hydroxy-2-oxoglutarate | intracellular | 4.1.1.3, 4.1.2.14, 4.1.3.16 | SUB1584 or SUB1591 or SUB1204 or SUB1601 | -